One subsystem of KBase model GCF_000265365.1, a genome-scale metabolic model of Alistipes finegoldii DSM 17242: 13 reactions and 15 genes.
The model file names no subsystems; reactions are grouped by the subsystem or pathway that their identifiers have in BiGG, VMH, KEGG or MetaCyc, so a group may be only a fragment of its pathway.

reaction | equation | compartment | EC | gene rule | PMID
ATP:oxaloacetate carboxy-lyase (transphosphorylating;phosphoenolpyruvate-forming) | ATP + Oxaloacetate -> ADP + CO2 + Phosphoenolpyruvate | cytosol | 4.1.1.49 | ALFI_RS06035 | -
ATP:pyruvate 2-O-phosphotransferase | ATP + Pyruvate <-> ADP + Phosphoenolpyruvate + H+ | cytosol | 2.7.1.40 | ALFI_RS00665 | -
2-phospho-D-glycerate hydro-lyase (phosphoenolpyruvate-forming) | 2-Phospho-D-glycerate <-> H2O + Phosphoenolpyruvate | cytosol | 4.2.1.11 | ALFI_RS05220 | -
D-Glyceraldehyde-3-phosphate:NAD+ oxidoreductase(phosphorylating) | NAD + Phosphate + Glyceraldehyde3-phosphate <-> NADH + H+ + 1,3-Bisphospho-D-glycerate | cytosol | 1.2.1.12, 1.2.1.59 | ALFI_RS02985 | -
ATP:3-phospho-D-glycerate 1-phosphotransferase | ATP + 3-Phosphoglycerate <-> ADP + 1,3-Bisphospho-D-glycerate | cytosol | 2.7.2.3 | ALFI_RS07220 | -
D-glyceraldehyde-3-phosphate aldose-ketose-isomerase | Glyceraldehyde3-phosphate <-> Glycerone-phosphate | cytosol | 5.3.1.1 | ALFI_RS08560 | -
2-Phospho-D-glycerate 2,3-phosphomutase | 2-Phospho-D-glycerate <-> 3-Phosphoglycerate | cytosol | 5.4.2.1, 5.4.2.11, 5.4.2.12 | ALFI_RS15805 or ALFI_RS14420 | -
pyruvate:thiamin diphosphate acetaldehydetransferase (decarboxylating) | Pyruvate + TPP + H+ -> CO2 + 2-Hydroxyethyl-ThPP | cytosol | 1.2.4.1, 2.2.1.6, 4.1.1.1 | ALFI_RS07150 and ALFI_RS07145 | -
alpha-D-Glucose 1-phosphate 1,6-phosphomutase | Glucose-1-phosphate <-> D-glucose-6-phosphate | cytosol | 5.4.2.2, 5.4.2.5 | ALFI_RS16125 | -
alpha-D-Glucose 6-phosphate ketol-isomerase | D-glucose-6-phosphate <-> beta-D-Glucose 6-phosphate | cytosol | 5.1.3.15, 5.3.1.9 | ALFI_RS09655 | -
beta-D-Glucose 6-phosphate ketol-isomerase | beta-D-Glucose 6-phosphate <-> D-fructose-6-phosphate | cytosol | 5.3.1.9 | ALFI_RS09655 | -
ATP:beta-D-glucose 6-phosphotransferase | ATP + beta-D-Glucose <-> ADP + H+ + beta-D-Glucose 6-phosphate | cytosol | 2.7.1.1, 2.7.1.2 | ALFI_RS06210 and ALFI_RS12530 | -
D-glucose 1-epimerase | D-Glucose <-> beta-D-Glucose | cytosol | 5.1.3.3 | ALFI_RS12950 | -

Subsystem: Glycolysis / Gluconeogenesis